Lysine degradation in Capnocytophaga ochracea (strain ATCC 27872 / DSM 7271 / JCM 12966 / VPI 2845)
Subsystem of Path2Models BMID000000141193, a genome-scale metabolic model of Capnocytophaga ochracea (strain ATCC 27872 / DSM 7271 / JCM 12966 / VPI 2845). It holds 3 reactions and 4 genes.
The model assigns no subsystems; reactions are grouped by the KEGG pathway of their KEGG reaction, so a group may be only a fragment of its pathway. Arrows are two-way because the pipeline did not curate directions.

reaction | equation | compartment | EC | gene rule | PMID
2-Oxoadipate:lipoamde 2-oxidoreductase(decarboxylating and acceptor-succinylating) | 2 H(+) + 2-oxoadipate(2-) + Enzyme N6-(lipoyl)lysine <-> CO(2) + [Dihydrolipoyllysine-residue succinyltransferase] S-glutaryldihydrolipoyllysine | intracellular | 1.2.4.2 | COCH_RS08745 [Coch_1738] | -
Glutaryl-CoA:dihydrolipoamide S-succinyltransferase | dihydrolipoylprotein + glutaryl-CoA(5-) <-> CoA + [Dihydrolipoyllysine-residue succinyltransferase] S-glutaryldihydrolipoyllysine | intracellular | 2.3.1.61 | COCH_RS00125 [Coch_0024] or odhB [Coch_1741] | -
(S)-3-Hydroxybutanoyl-CoA hydro-lyase | H2O + crotonoyl-CoA(4-) <-> (S)-3-hydroxybutanoyl-CoA(4-) | intracellular | 4.2.1.-, 4.2.1.116, 4.2.1.17, 4.2.1.55 | MetaCyc_GH5D_37_MONOMER | -

Genes: COCH_RS08745, COCH_RS00125, odhB, MetaCyc_GH5D_37_MONOMER